Model Exported from COBRA Toolbox (emilpaulitz/PCM): sulfolipid synthesis, prokaryotic pathway
Organism: an organism or community that the file does not name
3 reactions and 4 genes.

reaction | equation | compartment | EC | gene rule | PMID
sulfoquinovosyl transferase | UDP-6-sulfoquinovose [chloroplast] + [GL0201] DG(18:1(9Z)/16:0), prokaryotic [chloroplastMembrane] -> Uridine diphosphate [chloroplast] + H+, proton [chloroplast] + [GL0501] SQDG(18:1(9Z)/16:0), prokaryotic [chloroplastMembrane] | several | 2.4.1.- | ATCol_0_5G10200 | -
omega-6 fatty acid desaturase, chloroplastic | O2, oxygen [chloroplast] + 2 H+, proton [chloroplast] + 2 Reduced ferredoxin [chloroplast] + [GL0501] SQDG(18:1(9Z)/16:0), prokaryotic [chloroplastMembrane] -> 2 H2O, water [chloroplast] + 2 Oxidized ferredoxin [chloroplast] + [GL0501] SQDG(18:2(9Z,12Z)/16:0), prokaryotic [chloroplastMembrane] | several | 1.14.19.23 | ATCol_0_4G42120 | -
sn-2 acyl-lipid omega-3 desaturase, chloroplastic | O2, oxygen [chloroplast] + 2 H+, proton [chloroplast] + 2 Reduced ferredoxin [chloroplast] + [GL0501] SQDG(18:2(9Z,12Z)/16:0), prokaryotic [chloroplastMembrane] -> 2 H2O, water [chloroplast] + 2 Oxidized ferredoxin [chloroplast] + [GL0501] SQDG(18:3(9Z,12Z,15Z)/16:0), prokaryotic [chloroplastMembrane] | several | 1.14.19.35 | ATCol_0_3G19540 or ATCol_0_5G14150 | 15545277